AGORA2 Streptococcus agalactiae CCUG 30636: Reactions with no subsystem
Organism: Streptococcus agalactiae CCUG 30636
13 reactions and 18 genes.

1. ATP synthase (four protons for one ATP) (ATPS4), EC 3.6.3.14
   ADP [cytosol] + 4 H+ [extracellular space] + phosphate [cytosol] -> ATP [cytosol] + H2O [cytosol] + 3 H+ [cytosol]
   Genes: unknown gene and SAG0057_RS113080 and SAG0057_RS113085 and (SAG0057_RS113065 or WP_000068054.1) and unknown genes and SAG0057_RS113070 and SAG0057_RS113075

2. cytochrome oxidase bd (ubiquinol-8: 2 protons) (CYTBD), EC 1.10.3.14
   2 H+ [cytosol] + 0.5 O2 [cytosol] + Ubiquinol-8 [cytosol] -> H2O [cytosol] + 2 H+ [extracellular space] + Ubiquinone-8 [cytosol]
   Genes: 1105257.3.744.peg or 1105257.3.745.peg

3. flavin reductase (NAD) (FLVRx), EC 1.5.1.36, 1.5.1.41
   H+ + NADH + Riboflavin -> NAD+ + Reduced riboflavin  (cytosol)
   Genes: SAG0057_RS119485

4. ferredoxin oxidoreductase (FRDOr), EC 1.18.1.2
   Reduced ferredoxin + NADP+ <-> Oxidized ferredoxin + H+ + NADPH  (cytosol)
   Genes: WP_001044167.1

5. hydrogenase (ubiquinone-8: 2 protons) (HYD1), EC 1.12.99.6
   Hydrogen [cytosol] + 2 H+ [cytosol] + Ubiquinone-8 [cytosol] -> 2 H+ [extracellular space] + Ubiquinol-8 [cytosol]
   Genes: unknown genes and (SAG0057_RS117000 or WP_000151500.1) and unknown genes

6. NADH dehydrogenase (ubiquinone-8 ) (NADH5), EC 1.6.5.3
   H+ + NADH + Ubiquinone-8 -> NAD+ + Ubiquinol-8  (cytosol)
   Genes: WP_000659009.1 or SAG0057_RS113595 or SAG0057_RS116995 or QOR44_RS02615

7. NADH dehydrogenase (ubiquinone-8 & 3.5 protons) (NADH6), EC 1.6.5.3
   4.5 H+ [cytosol] + NADH [cytosol] + Ubiquinone-8 [cytosol] -> 3.5 H+ [extracellular space] + NAD+ [cytosol] + Ubiquinol-8 [cytosol]
   Genes: nox or WP_000137253.1

8. NADH dehydrogenase (demethylmenaquinone-8 & 2.8 protons) (NADH8), EC 1.6.5.3
   2-Demethylmenaquinone 8 [cytosol] + 3.8 H+ [cytosol] + NADH [cytosol] -> 2-Demethylmenaquinol 8 [cytosol] + 2.8 H+ [extracellular space] + NAD+ [cytosol]
   Genes: WP_000137253.1 or nox

9. NADH dehydrogenase (demethylmenaquinone-8 & 0 protons) (NADH9), EC 1.6.5.3
   2-Demethylmenaquinone 8 + H+ + NADH -> 2-Demethylmenaquinol 8 + NAD+  (cytosol)
   Genes: QOR44_RS02615 or SAG0057_RS116995 or SAG0057_RS113595 or WP_000659009.1

10. cytochrome oxidase bd (menaquinol-8: 2 protons) (CYTBD2), EC 1.10.3.12
   2 H+ [cytosol] + Menaquinol 8 [cytosol] + 0.5 O2 [cytosol] -> H2O [cytosol] + 2 H+ [extracellular space] + Menaquinone 8 [cytosol]
   Genes: 1105257.3.744.peg or 1105257.3.745.peg

11. NADH dehydrogenase (menaquinone-8 & 0 protons) (NADH10), EC 1.6.5.3
   H+ + Menaquinone 8 + NADH -> Menaquinol 8 + NAD+  (cytosol)
   Genes: SAG0057_RS116995 or QOR44_RS02615 or SAG0057_RS113595 or WP_000659009.1

12. NADH dehydrogenase (menaquinone-8 & 2 protons) (NADH7), EC 1.6.5.3
   3 H+ [cytosol] + Menaquinone 8 [cytosol] + NADH [cytosol] -> 2 H+ [extracellular space] + Menaquinol 8 [cytosol] + NAD+ [cytosol]
   Genes: WP_000137253.1 or nox

13. bio1
   0.0079397 10-Formyltetrahydrofolate + 0.0079397 2-Demethylmenaquinone 8 + 0.0079397 5-Methyltetrahydrofolate + 0.0079397 acyl carrier protein + 0.0018061 Peptidoglycan polymer (n subunits) + 0.0079397 Adenosylcobalamin + 0.0018061 Anteisoheptadecanoyllipoteichoic acid (n=24), linked, unsubstituted + 0.0018061 Anteisoheptadecanoyllipoteichoic acid (n=24), linked, N-acetyl-D-glucosamine + 0.0018061 Anteisoheptadecanoyllipoteichoic acid (n=24), linked, D-alanine substituted + 0.0018061 Anteisoheptadecanoyllipoteichoic acid (n=24), linked, glucose substituted + 0.26756 L-alanine + 0.0079397 S-Adenosyl-L-methionine + 0.1934 L-arginine + 0.14833 L-asparagine + 0.14833 L-aspartate + 41.2914 ATP + 0.0079397 calcium(2+) + 0.0079397 Chloride + 0.0085871 cardiolipin (tetraoctadecanoyl, n-C18:0) + 0.0085871 cardiolipin (14-methyl-hexadecanoyl, anteiso-C17) + 0.0085871 cardiolipin (15-methyl-hexadecanoyl, iso-C17) + 0.0079397 CoA + 0.0079397 Co2+ + 0.026124 CTP + 0.0079397 Cu2+ + 0.056954 L-cysteine + 0.01739 dATP + 0.0094877 dCTP + 0.0094877 dGTP + DNA replication + 0.01739 dTTP + 0.0079397 FAD + 0.0079397 Fe2+ + 0.0079397 Fe3+ + 0.261 L-glutamine + 0.261 L-glutamate + 0.40933 Glycine + 0.0018061 glycerol teichoic acid (n=45), linked, unsubstituted + 0.0018061 glycerol teichoic acid (n=45), linked, D-ala substituted + 0.0018061 glycerol teichoic acid (n=45), linked, glucose substituted + 0.0079397 Reduced glutathione + 0.042403 GTP + 41.257 H+ + 0.081948 L-histidine + 0.0018061 Isoheptadecanoyllipoteichoic acid (n=24), linked, unsubstituted + 0.0018061 Isoheptadecanoyllipoteichoic acid (n=24), linked, N-acetyl-D-glucosamine + 0.0018061 Isoheptadecanoyllipoteichoic acid (n=24), linked, D-alanine substituted + 0.0018061 Isoheptadecanoyllipoteichoic acid (n=24), linked, glucose substituted + 0.27043 L-isoleucine + 0.0079397 potassium + 0.34746 L-leucine + 0.3237 L-lysine + 0.1135 L-methionine + 0.0079397 magnesium + 0.0079397 Mn2+ + 0.0079397 Menaquinone 8 + 0.0079397 NAD+ + 0.0079397 NADP+ + 0.0085871 phosphatidylethanolamine (dioctadecanoyl, n-C18:0) + 0.0085871 Phosphatidylethanolamine (14-methyl-hexadecanoyl, anteiso-C17) + 0.0085871 Phosphatidylethanolamine (15-methyl-hexadecanoyl, iso-C17) + 0.0085871 Phosphatidylglycerol (dioctadecanoyl, n-C18:0) + 0.0085871 Phosphatidylglycerol (14-methyl-hexadecanoyl, anteiso-C17) + 0.0085871 Phosphatidylglycerol (15-methyl-hexadecanoyl, iso-C17) + 0.17619 L-phenylalanine + 0.0079397 Protoheme + 0.16103 L-proline + Protein biosynthesis + 0.0079397 Putrescine + 0.0079397 Pyridoxal 5-phosphate + 0.0079397 Ubiquinone-8 + 0.0079397 Riboflavin + RNA transcription + 0.21675 L-serine + 0.0079397 Siroheme + 0.0079397 sulfate + 0.0079397 Spermidine + 0.0018061 Stearoyllipoteichoic acid (n=24), linked, unsubstituted + 0.0018061 Stearoyllipoteichoic acid (n=24), linked, N-acetyl-D-glucosamine + 0.0018061 Stearoyllipoteichoic acid (n=24), linked, D-alanine substituted + 0.0018061 Stearoyllipoteichoic acid (n=24), linked, glucose substituted + 0.0018061 minor teichoic acid (acetylgalactosamine glucose phosphate, n=30) + 0.0079397 5,6,7,8-Tetrahydrofolate + 0.0079397 Thiamine diphosphate + 0.18684 L-threonine + 0.054496 L-tryptophan + 0.11104 L-tyrosine + 0.0018061 Undecaprenyl diphosphate + 0.028225 UTP + 0.30772 L-valine + 0.0079397 Zinc -> 0.0072242 Peptidoglycan polymer (n-1 subunits) + 41.257 ADP + 0.0079397 apoprotein + Produced biomass + 0.0079397 Cobinamide + 0.0079397 5,6-Dimethylbenzimidazole + 45.354 H2O + 41.2491 phosphate + 0.1849 Diphosphate  (cytosol)

Genes: SAG0057_RS113080, SAG0057_RS113085, SAG0057_RS113065, WP_000068054.1, SAG0057_RS113070, SAG0057_RS113075, 1105257.3.744.peg, 1105257.3.745.peg, SAG0057_RS119485, WP_001044167.1, SAG0057_RS117000, WP_000151500.1, SAG0057_RS116995, QOR44_RS02615, SAG0057_RS113595, WP_000659009.1, nox, WP_000137253.1